A KEGG organism pathway
Organism: Pseudomonas sp. Stari2 (Prokaryotes > Bacteria > other Gammaproteobacteria > Pseudomonas)
The steps and any description are KEGG's general ones. This genome's genes are matched to them by orthology.

[Reaction sequence 1]
Step 1: Nitrate <=> Nitrite. Nitrite + Acceptor + H2O <=> Nitrate + Reduced acceptor (R00798, EC 1.7.99.-). Catalysed by assimilatory nitrate reductase catalytic subunit: NH234_10250.
Step 2: Nitrite => Ammonia. Ammonia + 3 NAD+ + 2 H2O <=> Nitrite + 3 NADH + 3 H+ (R00787, EC 1.7.1.4). Catalysed by nitrite reductase [NAD(P)H] small subunit: nirD (NH234_10255); nitrite reductase [NAD(P)H] large subunit: nirB (NH234_10260). Alternatively: Ammonia + 3 NADP+ + 2 H2O <=> Nitrite + 3 NADPH + 3 H+ (R00789, EC 1.7.1.4). Catalysed by nitrite reductase [NAD(P)H] small subunit: nirD; nitrite reductase [NAD(P)H] large subunit: nirB.

[Further reactions]
Carbamoyl phosphate => Carbamate. ATP + Carbamate <=> ADP + Carbamoyl phosphate (R01395, EC 2.7.2.2). Catalysed by carbamate kinase: arcC (NH234_23175).
Ammonia => L-Glutamine. ATP + L-Glutamate + Ammonia <=> ADP + Orthophosphate + L-Glutamine (R00253, EC 6.3.1.2). Catalysed by glutamine synthetase: glnA (NH234_02645), NH234_12040, NH234_12335, NH234_12420, NH234_14865, NH234_22530, NH234_28440, NH234_28450.
L-Glutamate <=> Ammonia. L-Glutamate + NAD+ + H2O <=> 2-Oxoglutarate + Ammonia + NADH + H+ (R00243, EC 1.4.1.2). Catalysed by glutamate dehydrogenase: NH234_13535.
L-Glutamate <=> Ammonia. L-Glutamate + NADP+ + H2O <=> 2-Oxoglutarate + Ammonia + NADPH + H+ (R00248, EC 1.4.1.13, 1.4.1.4). Catalysed by glutamate dehydrogenase (NADP+): gdhA (NH234_25735); glutamate synthase (NADPH) large chain: gltB (NH234_02985); glutamate synthase (NADPH) small chain: NH234_02990.
L-Glutamine => L-Glutamate. 2 L-Glutamate + NADP+ <=> L-Glutamine + 2-Oxoglutarate + NADPH + H+ (R00114, EC 1.4.1.13). Catalysed by glutamate synthase (NADPH) large chain: gltB; glutamate synthase (NADPH) small chain: NH234_02990.
CO2 => HCO3-. HCO3- + H+ <=> CO2 + H2O (R10092, EC 4.2.1.1). Catalysed by carbonic anhydrase: NH234_01360, NH234_15355, NH234_18150, can (NH234_25180).
HCO3- + Cyanate => Carbamate. Cyanate + H+ + HCO3- <=> CO2 + Carbamate (R03546, EC 4.2.1.104). Catalysed by cyanate lyase: cynS (NH234_18140).
2-Nitropropane => Nitrite. Ethylnitronate + Oxygen + Reduced FMN <=> Acetaldehyde + Nitrite + FMN + H2O (R00025, EC 1.13.12.16). Catalysed by nitronate monooxygenase: NH234_14330, NH234_26950.
Nitrile => Ammonia. Nitrile + 2 H2O <=> Carboxylate + Ammonia (R00540, EC 3.5.5.1). Catalysed by nitrilase: NH234_15100, NH234_16225.

[Other genes on the map]
NH234_10270: MFS transporter, NNP family, nitrate/nitrite transporter [K02575]

[Compounds on the reference map, across all species]
Oxygen; CO2; Ammonia; L-Glutamate; Formate; L-Glutamine; Nitrite; Carbamoyl phosphate; Hydroxylamine; Nitrate; HCO3-; Formamide; Nitric oxide; Nitrogen; Nitrile; Nitrous oxide; Cyanate; Carbamate; Hydrazine; Nitroalkane

This pathway is Nitrogen metabolism - Pseudomonas sp. Stari2.
KEGG pathway psdt00910
Class: Metabolism > Energy metabolism

The biological process of the nitrogen cycle is a complex interplay among different microorganisms catalyzing different reactions, where nitrogen is found in various oxidation states ranging from +5 in nitrate to -3 in ammonia. The core nitrogen cycle involves four reduction pathways and two oxidation pathways. Nitrogen fixation is the process of reducing atmospheric molecular nitrogen to ammonia, a biologically useful reduced form incorporated into amino acids and other vital compounds. The ability of fixing atmospheric nitrogen by the nitrogenase enzyme complex is present in restricted prokaryotes (diazotrophs). The other reduction pathways are assimilatory nitrate reduction and dissimilatory nitrate reduction both for conversion to ammonia, and denitrification. Denitrification is a respiration in which nitrate or nitrite is reduced as a terminal electron acceptor under low oxygen or anoxic conditions, producing gaseous nitrogen compounds (N2, NO and N2O) to the atmosphere. The two oxidation pathways are nitrification and anaerobic ammonium oxidation (anammox). Nitrification is the oxidation of ammonia (NH3) with oxygen into nitrite followed by the oxidation of nitrite into nitrate. The first step is performed by ammonia-oxidizing microorganisms (e.g., Nitrosomonas and Nitrosococcus) and the second step by nitrite-oxidizing microorganisms (e.g., Nitrobacter). Anammox is a biochemical process of oxidizing ammonium (NH4+) into dinitrogen gas (N2) using nitrite as an electron acceptor. It occurs in the anammoxosome, a membrane bound compartment inside the cytoplasm, of anammox bacteria (e.g., Planctomycetes).

[Modules complete in this genome]
Assimilatory nitrate reduction, nitrate => ammonia (M00531)

[Related pathways]
Arginine biosynthesis; Alanine, aspartate and glutamate metabolism; Cyanoamino acid metabolism; Glyoxylate and dicarboxylate metabolism; Methane metabolism; Other carbon fixation pathways
